# Cardiolipin Biosynthesis CL(a-13:0/i-19:0/a-21:0/i-24:0) (SMP0047602, PW048508)

Organism: Homo sapiens
Category: Disease

## Description
Cardiolipin (CL) is an important component of the inner mitochondrial membrane where it constitutes about 20% of the total lipid composition. It is essential for the optimal function of numerous enzymes that are involved in mitochondrial energy metabolism. (Wikipedia) Cardiolipin biosynthesis occurs mainly in the mitochondria, but there also exists an alternative synthesis route for CDP-diacylglycerol that takes place in the endoplasmic reticulum. This second route may supplement this pathway. All membrane-localized enzymes are coloured dark green in the image. First, dihydroxyacetone phosphate (or glycerone phosphate) from glycolysis is used by the cytosolic enzyme glycerol-3-phosphate dehydrogenase [NAD(+)] to synthesize sn-glycerol 3-phosphate. Second, the mitochondrial outer membrane enzyme glycerol-3-phosphate acyltransferase esterifies an acyl-group to the sn-1 position of sn-glycerol 3-phosphate to form 1-acyl-sn-glycerol 3-phosphate (lysophosphatidic acid or LPA). Third, the enzyme 1-acyl-sn-glycerol-3-phosphate acyltransferase converts LPA into phosphatidic acid (PA or 1,2-diacyl-sn-glycerol 3-phosphate) by esterifying an acyl-group to the sn-2 position of the glycerol backbone. PA is then transferred to the inner mitochondrial membrane to continue cardiolipin synthesis. Fourth, magnesium-dependent phosphatidate cytidylyltransferase catalyzes the conversion of PA into CDP-diacylglycerol. Fifth, CDP-diacylglycerol--glycerol-3-phosphate 3-phosphatidyltransferase synthesizes phosphatidylglycerophosphate (PGP). Sixth, phosphatidylglycerophosphatase and protein-tyrosine phosphatase dephosphorylates PGP to form phosphatidylglycerol (PG). Last, cardiolipin synthase catalyzes the synthesis of cardiolipin by transferring a phosphatidyl group from a second CDP-diacylglycerol to PG. It requires a divalent metal cation cofactor. Newly synthesized cardiolipins undergo remodeling, a process carried out by the enzyme tafazzin. A mutated tafazzin gene disrupts this post-synthetic remodeling and causes Barth syndrome (BTHS), an X-linked human disease (PMID: 16973164). BTHS patients seem to lack acyl specificity and consequently, many potential cardiolipin species can exist (PMID: 16226238).

## Steps
1. NADH + Dihydroxyacetone phosphate + Hydrogen Ion => NAD + Glycerol 3-phosphate; catalysed by Glycerol-3-phosphate dehydrogenase [NAD(+)], cytoplasmic (GPD1)
2. Anteisotridecanoyl-CoA + Glycerol 3-phosphate => Coenzyme A + LPA(a-13:0/0:0); catalysed by Glycerol-3-phosphate acyltransferase 1, mitochondrial (GPAM)
3. LPA(a-13:0/0:0) + Isononadecanoyl-CoA => Coenzyme A + PA(a-13:0/i-19:0); catalysed by 1-acyl-sn-glycerol-3-phosphate acyltransferase epsilon (AGPAT5)
4. Cytidine triphosphate + PA(a-13:0/i-19:0) => CDP-DG(a-13:0/i-19:0) + Pyrophosphate; catalysed by Phosphatidate cytidylyltransferase 2 (CDS2); EC 2.7.7.41
5. CDP-DG(a-13:0/i-19:0) + Glycerol 3-phosphate => Cytidine monophosphate + PGP(a-13:0/i-19:0); catalysed by CDP-diacylglycerol--glycerol-3-phosphate 3-phosphatidyltransferase, mitochondrial (PGS1); EC 2.7.8.5
6. Water + PGP(a-13:0/i-19:0) => PG(a-13:0/i-19:0) + Phosphate; catalysed by Phosphatidylglycerophosphatase and protein-tyrosine phosphatase 1 (PTPMT1)
7. PG(a-13:0/i-19:0) + CDP-DG(a-21:0/i-24:0) => Cytidine monophosphate + CL(a-13:0/i-19:0/a-21:0/i-24:0); catalysed by Cardiolipin synthase (CRLS1)

## Linked pathways
Glycolysis via Dihydroxyacetone phosphate

## Proteins
Phosphatidate cytidylyltransferase 2 (CDS2, O95674); Cardiolipin synthase (CRLS1, Q9UJA2); CDP-diacylglycerol--glycerol-3-phosphate 3-phosphatidyltransferase, mitochondrial (PGS1, Q32NB8); Glycerol-3-phosphate acyltransferase 1, mitochondrial (GPAM, Q9HCL2); Glycerol-3-phosphate dehydrogenase [NAD(+)], cytoplasmic (GPD1, P21695); Phosphatidylglycerophosphatase and protein-tyrosine phosphatase 1 (PTPMT1, Q8WUK0); 1-acyl-sn-glycerol-3-phosphate acyltransferase epsilon (AGPAT5, Q9NUQ2)

## Metabolites
Anteisotridecanoyl-CoA; CDP-DG(a-13:0/i-19:0); CDP-DG(a-21:0/i-24:0); CL(a-13:0/i-19:0/a-21:0/i-24:0); Coenzyme A; Cytidine monophosphate; Cytidine triphosphate; Dihydroxyacetone phosphate; Glycerol 3-phosphate; Hydrogen Ion; Isononadecanoyl-CoA; LPA(a-13:0/0:0); NAD; NADH; PA(a-13:0/i-19:0); PG(a-13:0/i-19:0); PGP(a-13:0/i-19:0); Phosphate; Pyrophosphate; Water

## References
PMID 16678169, PMID 21173190, PMID 22409430, PMID 18238778, PMID 16460752, PMID 24549054, PMID 7772607, PMID 14702039, PMID 17974005